Frondihabitans sp. Leaf304 (dtriadis/ModelSEEDpy): Amino sugar and nucleotide sugar metabolism
Organism: Frondihabitans sp. Leaf304
11 reactions and 10 genes.
The model file names no subsystems; reactions are grouped by the subsystem or pathway that their identifiers have in BiGG, VMH, KEGG or MetaCyc, so a group may be only a fragment of its pathway.

reaction | equation | compartment | EC | gene rule | PMID
rxn01484_c0: N-Acetyl-D-glucosamine-6-phosphate amidohydrolase | H2O + N-Acetyl-D-glucosamine 6-phosphate <-> Acetate + D-Glucosamine phosphate | cytosol | 3.5.1.25 | ASF54_RS07580 or ASF54_RS10820 | -
rxn00552_c0: D-glucosamine-6-phosphate aminohydrolase (ketol isomerizing) | H2O + D-Glucosamine phosphate -> NH3 + D-fructose-6-phosphate | cytosol | 3.5.99.6 | ASF54_RS07570 or ASF54_RS07720 | -
rxn01485_c0: D-Glucosamine 1-phosphate 1,6-phosphomutase | D-Glucosamine1-phosphate <-> D-Glucosamine phosphate | cytosol | 5.4.2.10 | ASF54_RS15340 | -
rxn02285_c0: UDP-N-acetylmuramate:NADP+ oxidoreductase | NADP + UDP-MurNAc <-> NADPH + H+ + UDP-N-acetylglucosamine enolpyruvate | cytosol | 1.1.1.158, 1.3.1.98 | ASF54_RS05565 | -
rxn00016_c0: chitobiose N-acetylglucosaminohydrolase | H2O + Chitobiose -> 2 N-Acetyl-D-glucosamine | cytosol | 3.2.1.52 | ASF54_RS08725 | -
rxn03638_c0: Acetyl-CoA:D-glucosamine-1-phosphate N-acetyltransferase | Acetyl-CoA + D-Glucosamine1-phosphate -> CoA + H+ + N-Acetyl-D-glucosamine1-phosphate | cytosol | 2.3.1.157 | ASF54_RS12285 and ASF54_RS12285 | -
rxn00293_c0: UTP:N-acetyl-alpha-D-glucosamine-1-phosphate uridylyltransferase | UTP + N-Acetyl-D-glucosamine1-phosphate -> PPi + UDP-N-acetylglucosamine | cytosol | 2.7.7.23 | ASF54_RS12285 and ASF54_RS12285 | -
rxn00292_c0: UDP-N-acetyl-D-glucosamine 2-epimerase | H2O + UDP-N-acetylglucosamine -> UDP + N-Acetyl-D-mannosamine | cytosol | 3.2.1.183, 5.1.3.14 | ASF54_RS06740 | -
rxn00297_c0: UDP-N-acetyl-D-glucosamine 2-epimerase | UDP-N-acetylglucosamine <-> UDP-N-acetyl-D-mannosamine | cytosol | 5.1.3.14 | ASF54_RS06740 | -
rxn00461_c0: Phosphoenolpyruvate:UDP-N-acetyl-D-glucosamine 1-carboxyvinyl-transferase | UDP-N-acetylglucosamine + Phosphoenolpyruvate -> Phosphate + UDP-N-acetylglucosamine enolpyruvate | cytosol | 2.5.1.7 | ASF54_RS03545 | -
rxn00295_c0: UDP-N-acetyl-D-glucosamine 4-epimerase | UDP-N-acetylglucosamine -> UDP-N-acetyl-D-galactosamine | cytosol | 5.1.3.2, 5.1.3.7 | - | -

Genes: ASF54_RS06740, ASF54_RS07580, ASF54_RS10820, ASF54_RS07570, ASF54_RS07720, ASF54_RS05565, ASF54_RS03545, ASF54_RS08725, ASF54_RS12285, ASF54_RS15340